One subsystem of AGORA2 Escherichia coli KTE106, a genome-scale metabolic model of Escherichia coli KTE106, version 2.01: 38 reactions and 73 genes.

1. 6-phospho-beta-glucosidase, EC 3.2.1.86
   H2O + Salicin 6-phosphate -> 2-(Hydroxymethyl)phenol + D-Glucose 6-phosphate  (cytosol)
   Genes: WI9_RS05850 or WP_000643257.1 or WI9_RS10305 or WP_000078752.1 or WP_001350137.1 or WI9_RS17110 or WP_000012597.1

2. alpha-D-Glucose 6-phosphate ketol-isomerase, EC 5.3.1.9
   D-Glucose 6-phosphate <-> beta-D-glucose 6-phosphate  (cytosol)
   Genes: WI9_RS04265 or WP_000789981.1

3. beta-D-Glucose 6-phosphate ketol-isomerase, EC 5.3.1.9
   beta-D-glucose 6-phosphate <-> D-Fructose 6-phosphate  (cytosol)
   Genes: WP_000789981.1 or WI9_RS04265

4. Phosphofructokinase, EC 2.7.1.11
   ATP + D-Fructose 6-phosphate -> ADP + D-Fructose 1,6-bisphosphate + H+  (cytosol)
   Genes: 1169374.3.1694_23.peg or 1169374.3.4106_22.peg

5. Fructose-Bisphosphate Aldolase, EC 4.1.2.13
   D-Fructose 1,6-bisphosphate <-> Dihydroxyacetone phosphate + Glyceraldehyde 3-phosphate  (cytosol)
   Genes: 1169374.3.2187_4.peg or 1169374.3.2982_5.peg or 1169374.3.3612_5.peg

6. Triose-Phosphate Isomerase, EC 5.3.1.1
   Dihydroxyacetone phosphate <-> Glyceraldehyde 3-phosphate  (cytosol)
   Genes: 1169374.3.4109_45.peg

7. Glyceraldehyde-3-Phosphate Dehydrogenase, EC 1.2.1.12, 1.2.1.59
   Glyceraldehyde 3-phosphate + NAD+ + phosphate <-> 3-Phospho-D-glyceroyl phosphate + H+ + NADH  (cytosol)
   Genes: 1169374.3.1430_11.peg

8. Acylphosphatase, EC 3.6.1.7
   3-Phospho-D-glyceroyl phosphate + H2O -> 3-Phospho-D-glycerate + H+ + phosphate  (cytosol)
   Genes: WI9_RS19590

9. Phosphoglycerate Kinase, EC 2.7.2.3
   3-Phospho-D-glycerate + ATP <-> 3-Phospho-D-glyceroyl phosphate + ADP  (cytosol)
   Genes: 1169374.3.2983_30.peg

10. Diphosphoglyceromutase, EC 5.4.2.4
   3-Phospho-D-glyceroyl phosphate <-> 2,3-bisphosphonato-D-glycerate(5-) + H+  (cytosol)
   Genes: WI9_RS14235

11. Phosphoglycerate Mutase, EC 5.4.2.1, 5.4.2.11, 5.4.2.12
   D-Glycerate 2-phosphate <-> 3-Phospho-D-glycerate  (cytosol)
   Genes: 1169374.3.4636_33.peg or 1169374.3.723_33.peg

12. Fructose-Bisphosphatase, EC 3.1.3.11
   D-Fructose 1,6-bisphosphate + H2O -> D-Fructose 6-phosphate + phosphate  (cytosol)
   Genes: 1169374.3.2993_10.peg or 1169374.3.4115_10.peg or 1169374.3.4460_8.peg

13. Glucose-6-Phosphate Isomerase, EC 5.3.1.9
   D-Glucose 6-phosphate <-> D-Fructose 6-phosphate  (cytosol)
   Genes: 1169374.3.4221_27.peg

14. phosphoglucomutase, EC 5.4.2.2
   beta D-Glucose 1-phosphate <-> beta-D-glucose 6-phosphate  (cytosol)
   Genes: (WI9_RS17830 or WP_000775771.1) or (WI9_RS17830 or WP_000775771.1)

15. Phosphoglucomutase, EC 5.4.2.2, 5.4.2.5, 5.4.2.8
   D-Glucose 1-phosphate <-> D-Glucose 6-phosphate  (cytosol)
   Genes: (WP_001295873.1 or WI9_RS21135) or (WI9_RS17830 or WP_000775771.1)

16. Salicin 6 phosphate glucohydrolase, EC 3.2.1.86
   H2O + Salicin 6-phosphate -> 2-(Hydroxymethyl)phenol + beta-D-glucose 6-phosphate  (cytosol)
   Genes: (WP_000643257.1 or WI9_RS05850 or WI9_RS10305 or WP_000078752.1 or WP_000012597.1 or WP_001350137.1 or WI9_RS17110) or (WI9_RS10305 or WP_001350137.1 or WI9_RS17110 or WP_000012597.1 or WP_000078752.1 or WP_000643257.1 or WI9_RS05850)

17. Arbutin 6-phosphate glucohydrolase, EC 3.2.1.86
   Arbutin 6-phosphate + H2O -> D-Glucose 6-phosphate + Hydroquinone  (cytosol)
   Genes: WI9_RS10305 or WP_000078752.1 or WP_001350137.1 or WI9_RS17110 or WP_000012597.1 or WP_000643257.1 or WI9_RS05850

18. Arbutin 6-phosphate glucohydrolase, EC 3.2.1.86
   Arbutin 6-phosphate + H2O -> beta-D-glucose 6-phosphate + Hydroquinone  (cytosol)
   Genes: (WI9_RS05850 or WP_000643257.1 or WI9_RS10305 or WP_000078752.1 or WI9_RS17110 or WP_001350137.1 or WP_000012597.1) or (WP_000078752.1 or WP_000012597.1 or WP_001350137.1 or WI9_RS17110 or WI9_RS10305 or WI9_RS05850 or WP_000643257.1)

19. alpha-D-Hexose 1-phosphate 1,6-phosphomutase
   alpha-D-Hexose 1-phosphate <-> alpha-D-Hexose 6-phosphate  (cytosol)
   Genes: WI9_RS17830 or WP_000775771.1

20. alcohol dehydrogenase (ethanol), EC 1.1.1.1, 1.1.1.71
   Ethanol + NAD+ <-> Acetaldehyde + H+ + NADH  (cytosol)
   Genes: (WP_001288714.1 or WI9_RS21195 or WI9_RS18195 or WP_001519241.1 or WI9_RS02930 or WI9_RS23295 or WP_000737365.1 or WP_000234743.1 or WP_000645188.1 or WI9_RS05030 or WI9_RS06635 or WP_001467879.1 or WI9_RS17330) or (WI9_RS05030 or WI9_RS17330 or WP_001467879.1 or WI9_RS06635 or WP_000234743.1 or WP_000645188.1 or WP_001519241.1 or WI9_RS23295 or WI9_RS02930 or WP_000737365.1 or WP_001288714.1 or WI9_RS18195 or WI9_RS21195)

21. Aldehyde Dehydrogenase (Acetaldehyde, NAD), EC 1.2.1.3, 1.2.1.5
   Acetaldehyde + H2O + NAD+ -> Acetate + 2 H+ + NADH  (cytosol)
   Genes: WP_000153502.1 or WP_000183974.1 or WP_000115964.1

22. Acetyl Coenzyme A Synthetase, EC 6.2.1.1
   Acetate + ATP + CoA -> Acetyl-CoA + AMP + Diphosphate  (cytosol)
   Genes: WP_000078224.1 or WI9_RS03980

23. pyruvate dehydrogenase (dihydrolipoamide) reversible, EC 2.3.1.12
   S-Acetyldihydrolipoamide + CoA <-> Acetyl-CoA + dihydrolipoamide  (cytosol)
   Genes: WI9_RS01680

24. pyruvate dehydrogenase (dihydrolipoamide dehydrogenase), EC 1.8.1.4
   dihydrolipoamide + NAD+ -> H+ + lipoamide + NADH  (cytosol)
   Genes: WI9_RS01675 or WI9_RS04095 or WI9_RS01675 or WI9_RS23410

25. aldehyde dehydrogenase D glyceraldehyde NAD
   D-Glyceraldehyde + H2O + NAD+ -> D-glycerate + 2 H+ + NADH  (cytosol)
   Genes: WP_000183974.1 or WP_000115964.1 or WP_000153502.1

26. 6-phospho-beta-glucosidase, EC 3.2.1.86
   6-Phospho-beta-D-glucosyl-(1,4)-D-glucose + H2O -> D-Glucose 6-phosphate + D-glucose  (cytosol)
   Genes: (WI9_RS05850 or WP_000643257.1 or WP_000078752.1 or WP_001350137.1 or WI9_RS17110 or WP_000012597.1 or WI9_RS10305) or (WP_000643257.1 or WI9_RS05850 or WI9_RS10305 or WP_001350137.1 or WP_000012597.1 or WI9_RS17110 or WP_000078752.1)

27. aldose 1-epimerase (glucose), reversible, EC 5.1.3.3
   beta D-glucose <-> D-glucose  (cytosol)
   Genes: (WI9_RS20875 or WI9_RS05015) or WI9_RS20860

28. Hexokinase (D-Glucose:ATP), EC 2.7.1.1, 2.7.1.2
   ATP + D-glucose -> ADP + D-Glucose 6-phosphate + H+  (cytosol)
   Genes: WP_000170355.1 or WI9_RS12660

29. Enolase, EC 4.2.1.11
   D-Glycerate 2-phosphate <-> H2O + Phosphoenolpyruvate  (cytosol)
   Genes: 1169374.3.2821_3.peg

30. Pyruvate Kinase, EC 2.7.1.40
   ADP + H+ + Phosphoenolpyruvate -> ATP + Pyruvate  (cytosol)
   Genes: 1169374.3.1645_36.peg or 1169374.3.1829_36.peg

31. L-Lactate Dehydrogenase, EC 1.1.1.27
   L-lactate + NAD+ <-> H+ + NADH + Pyruvate  (cytosol)
   Genes: (WI9_RS23725 or WI9_RS06555) or (WI9_RS23725 or WI9_RS06555)

32. phosphoenolpyruvate synthase, EC 2.7.9.2
   ATP + H2O + Pyruvate -> AMP + 2 H+ + Phosphoenolpyruvate + phosphate  (cytosol)
   Genes: WP_001535382.1 or WI9_RS16420

33. fructose-1-phosphate kinase, EC 2.7.1.56
   ATP + D-Fructose 1-phosphate -> ADP + D-Fructose 1,6-bisphosphate + H+  (cytosol)
   Genes: (unknown gene and (WI9_RS13660 or WP_000091263.1)) or (WP_000053424.1 or WI9_RS20870)

34. Glucose-1-phosphatase, irreversible
   D-Glucose 1-phosphate + H2O -> D-glucose + phosphate  (cytosol)
   Genes: WI9_RS19465

35. glucose-1-phosphate adenylyltransferase, EC 2.7.7.27
   ATP + D-Glucose 1-phosphate + H+ -> ADP alpha-D-glucoside(2-) + Diphosphate  (cytosol)
   Genes: unknown gene and (WI9_RS07495 or WP_001536397.1)

36. ATPD-glucose 6-phosphotransferase, EC 2.7.1.1
   ATP + beta D-glucose -> ADP + beta-D-glucose 6-phosphate + H+  (cytosol)
   Genes: WP_000170355.1 or WI9_RS12660

37. 3-Phospho-D-erythronate hydro-lyase
   3-Phospho-D-erythronate <-> H2O + Phosphoenol-4-deoxy-3-tetrulosonate  (cytosol)
   Genes: WI9_RS13195 or WP_001255577.1

38. Phosphofructokinase, EC 2.7.1.11
   ATP + D-Tagatose 6-phosphate -> ADP + H+ + D-Tagatose 1,6-biphosphate  (cytosol)
   Genes: (unknown gene and (WI9_RS13660 or WP_000091263.1)) or WI9_RS04860 or (WP_000053424.1 or WI9_RS20870)

Subsystem: Glycolysis/gluconeogenesis